Glycerophospholipid metabolism in Carnobacterium maltaromaticum
Subsystem of Carnobacterium_maltaromaticum_S44_bc39_testmultiplegenomes (TheMEMOLab/SalmonMicrobialGenomeAtlas_SMGA), a genome-scale metabolic model of Carnobacterium maltaromaticum. It holds 7 reactions and 17 genes.
The model file names no subsystems; reactions are grouped by the subsystem or pathway that their identifiers have in BiGG, VMH, KEGG or MetaCyc, so a group may be only a fragment of its pathway.

1. sn Glycero 3 phosphocholine glycerophosphohydrolase (R_rxn00758), EC 3.1.4.2, 3.1.4.46
   H2O + Sn-Glycero-3-phosphocholine -> H+ + Glycerol 3-phosphate + Choline  (cytosol)
   Genes: Carnobacterium_maltaromaticum_S44_bc39__testmultiplegenomes.RAST.CDS.3599 or Carnobacterium_maltaromaticum_S44_bc39__testmultiplegenomes.RAST.CDS.2395 or Carnobacterium_maltaromaticum_S44_bc39__testmultiplegenomes.RAST.CDS.2396 or Carnobacterium_maltaromaticum_S44_bc39__testmultiplegenomes.RAST.CDS.805 or Carnobacterium_maltaromaticum_S44_bc39__testmultiplegenomes.RAST.CDS.804 or Carnobacterium_maltaromaticum_S44_bc39__testmultiplegenomes.RAST.CDS.3598 or Carnobacterium_maltaromaticum_S44_bc39__testmultiplegenomes.RAST.CDS.1979

2. sn Glycerol 3 phosphate NAD plus 2 oxidoreductase (R_rxn00611), EC 1.1.1.8, 1.1.1.94
   NAD+ + Glycerol 3-phosphate <-> H+ + NADH + Dihydroxyacetone phosphate  (cytosol)
   Genes: Carnobacterium_maltaromaticum_S44_bc39__testmultiplegenomes.RAST.CDS.3066 or Carnobacterium_maltaromaticum_S44_bc39__testmultiplegenomes.RAST.CDS.3067

3. sn Glycerol 3 phosphate NADP plus 2 oxidoreductase (R_rxn00612), EC 1.1.1.94
   NADP+ + Glycerol 3-phosphate <-> H+ + NADPH + Dihydroxyacetone phosphate  (cytosol)
   Genes: Carnobacterium_maltaromaticum_S44_bc39__testmultiplegenomes.RAST.CDS.3067 or Carnobacterium_maltaromaticum_S44_bc39__testmultiplegenomes.RAST.CDS.3066

4. sn Glycerol 3 phosphate acceptor 2 oxidoreductase (R_rxn00616), EC 1.1.5.3, 1.1.99.5
   H+ + FAD + Glycerol 3-phosphate <-> Dihydroxyacetone phosphate + FADH2  (cytosol)
   Genes: Carnobacterium_maltaromaticum_S44_bc39__testmultiplegenomes.RAST.CDS.1271

5. sn Glycerol 3 phosphate oxygen 2 oxidoreductase (R_rxn00614), EC 1.1.3.21
   O2 + Glycerol 3-phosphate -> Hydrogen peroxide + Dihydroxyacetone phosphate  (cytosol)
   Genes: Carnobacterium_maltaromaticum_S44_bc39__testmultiplegenomes.RAST.CDS.81 or Carnobacterium_maltaromaticum_S44_bc39__testmultiplegenomes.RAST.CDS.80

6. sn Glycero 3 phosphoethanolamine glycerophosphohydrolase (R_rxn01073), EC 3.1.4.2, 3.1.4.46
   H2O + Sn-Glycero-3-phosphoethanolamine -> H+ + Ethanolamine + Glycerol 3-phosphate  (cytosol)
   Genes: Carnobacterium_maltaromaticum_S44_bc39__testmultiplegenomes.RAST.CDS.2395 or Carnobacterium_maltaromaticum_S44_bc39__testmultiplegenomes.RAST.CDS.2396 or Carnobacterium_maltaromaticum_S44_bc39__testmultiplegenomes.RAST.CDS.805 or Carnobacterium_maltaromaticum_S44_bc39__testmultiplegenomes.RAST.CDS.3599 or Carnobacterium_maltaromaticum_S44_bc39__testmultiplegenomes.RAST.CDS.1979 or Carnobacterium_maltaromaticum_S44_bc39__testmultiplegenomes.RAST.CDS.3598 or Carnobacterium_maltaromaticum_S44_bc39__testmultiplegenomes.RAST.CDS.804

7. ethanolamine ammonia lyase acetaldehyde forming (R_rxn00539), EC 4.3.1.7
   Ethanolamine -> Ammonium + Acetaldehyde  (cytosol)
   Genes: Carnobacterium_maltaromaticum_S44_bc39__testmultiplegenomes.RAST.CDS.548 or (Carnobacterium_maltaromaticum_S44_bc39__testmultiplegenomes.RAST.CDS.547 or Carnobacterium_maltaromaticum_S44_bc39__testmultiplegenomes.RAST.CDS.546) or (Carnobacterium_maltaromaticum_S44_bc39__testmultiplegenomes.RAST.CDS.544 or Carnobacterium_maltaromaticum_S44_bc39__testmultiplegenomes.RAST.CDS.545)

Genes: Carnobacterium_maltaromaticum_S44_bc39__testmultiplegenomes.RAST.CDS.548, Carnobacterium_maltaromaticum_S44_bc39__testmultiplegenomes.RAST.CDS.547, Carnobacterium_maltaromaticum_S44_bc39__testmultiplegenomes.RAST.CDS.546, Carnobacterium_maltaromaticum_S44_bc39__testmultiplegenomes.RAST.CDS.544, Carnobacterium_maltaromaticum_S44_bc39__testmultiplegenomes.RAST.CDS.545, Carnobacterium_maltaromaticum_S44_bc39__testmultiplegenomes.RAST.CDS.3066, Carnobacterium_maltaromaticum_S44_bc39__testmultiplegenomes.RAST.CDS.3067, Carnobacterium_maltaromaticum_S44_bc39__testmultiplegenomes.RAST.CDS.81, Carnobacterium_maltaromaticum_S44_bc39__testmultiplegenomes.RAST.CDS.80, Carnobacterium_maltaromaticum_S44_bc39__testmultiplegenomes.RAST.CDS.1271, Carnobacterium_maltaromaticum_S44_bc39__testmultiplegenomes.RAST.CDS.3599, Carnobacterium_maltaromaticum_S44_bc39__testmultiplegenomes.RAST.CDS.2395, Carnobacterium_maltaromaticum_S44_bc39__testmultiplegenomes.RAST.CDS.2396, Carnobacterium_maltaromaticum_S44_bc39__testmultiplegenomes.RAST.CDS.805, Carnobacterium_maltaromaticum_S44_bc39__testmultiplegenomes.RAST.CDS.804, Carnobacterium_maltaromaticum_S44_bc39__testmultiplegenomes.RAST.CDS.3598, Carnobacterium_maltaromaticum_S44_bc39__testmultiplegenomes.RAST.CDS.1979